137730.8 (emmamglass/ProbioticsAndWomensHealth): Propanoate metabolism
Organism: Falseniella ignava
3 reactions and 3 genes.
The model file names no subsystems; reactions are grouped by the subsystem or pathway that their identifiers have in BiGG, VMH, KEGG or MetaCyc, so a group may be only a fragment of its pathway.
The model names genes by KEGG entries, such as abae:CL176_04885. These are probably homologs, not this organism's own genes.

1. ATP:propanoate phosphotransferase (rxn28091_c), EC 2.7.2.1, 2.7.2.15
   Propionate + ATP ⇌ ADP + Propionyl phosphate  (cytosol)
   Genes: abae:CL176_04885

2. PTAALT-RXN (rxn28107_c), EC 2.3.1.-, 2.3.1.222, 2.3.1.8
   Propionyl-CoA + Phosphate ⇌ Propionyl phosphate + CoA  (cytosol)
   Genes: abae:CL176_10815

3. 2-Oxobutanoate formate lyase (rxn35425_c), EC 2.3.1.-, 2.3.1.54
   CoA + 2-Oxobutyrate ⇌ Formate + Propionyl-CoA  (cytosol)
   Genes: aui:APT62_03165

Genes: abae:CL176_10815, abae:CL176_04885, aui:APT62_03165